SRR9274739.asm1 (Gibbons-Lab/2021_microbiome_course_data): Exchange and demand reactions
Organism: an organism or community that the file does not name
247 reactions.

Boundary reactions, cytosol, leaves the system: P-Cresol; S-Adenosyl-4-methylthio-2-oxobutanoate; Siroheme.
Boundary reactions, extracellular space, both ways: (S)-Propane-1,2-diol; 1,4-alpha-D-glucan; 1,5-Diaminopentane; 2,5-diketo-D-gluconate; 2-Aminoethylphosphonate; 2-Dehydro-D-gluconate; N 2 methyl 3 5 dinitrophenyl 4 methyl 3 5 dinitroaniline; 2 methylpropanoic acid; 2-Phosphoglycolate; N N bis 3 5 dinitrotolyl amine; 3 AMP; 3 CMP; 3-Methylbutanoic acid; 3 methylbutanoic acid; 3 UMP; 4-Aminobutanoate; 4-Amino-5-hydroxymethyl-2-methylpyrimidine; 4-Hydroxy-benzyl alcohol; 4-Hydroxybenzaldehyde; 4-Hydroxybenzoate; Trans 4 Hydroxy L proline; 4 Oxopentanoate; 5-Dehydro-D-gluconate; 5'-deoxyribose; L-alanine-L-glutamate; Alpha L Arabinan; L-Cysteate; 3 hydroxyheptanoic acid; 3 Hydroxy 7 phenylheptanoic acid; 3 Hydroxy 6 phenylhexanoic acid; 3 Hydroxy 8 phenyloctanoic acid; 3 Hydroxy 5 phenylpentanoic acic; 3 Hydroxypentanoic acid; Acetate; Acetaldehyde; N-Acetyl-D-glucosamine; R Acetoin; Acetamide; Adenine; D-Alanine; L-Alanine; Alginate 5 units of D mannuronate completelly acetylated; N-Acetyl-D-glucosamine(anhydrous)N-Acetylmuramic acid; L-Arabinose; Alpha-L-Arabinan (3 subunits); L-Arginine; L-Asparagine; Arsenite; Arsenate; L-Aspartate; Biotin; Butyrate (n-C4:0); Benzoate; Calcium; L-Carnosine; Cellobiose; Choline; Choline sulfate; Citrate; Chloride; Carboxymycobactin T (R=8 carbon, final carbon is carboxyl group); CO2; Carbon monoxide; Co2+; L-Carnitine; Copper; L-Cysteine; 2,3-dihydroxybenzoate; Deoxyadenosine; Decanoate (n-C10:0); Deoxycytidine; Deoxyguanosine; 4,5-dihydroxy-2,3-pentanedione; Deoxyinosine; Deoxyribose; Deoxyuridine; 1-deoxy-D-xylulose; Enterochelin; Ethanolamine; Ethanol; Formaldehyde; Fe2+; Iron (Fe3+); Fe(III)dicitrate; 2-3-dihydroxybenzoylserine trimer-Fe-III; Ferrypyoverdine P putida KT2440 specific; Fe-enterobactin; Folate; Formate; D-Fructose; L-Fucose; Fumarate; Beta D-Galactose; D-Galactose; D-Galactarate; D Galactarate; Galactomannan(n=4 repeat units mannose, alpha-1,4 man); Galactomannan(n=6 repeat units mannose, alpha-1,4 man); Galactitol; D-Galacturonate; Glycolaldehyde; D-Glucose; Glucomannan (n=4 repeat units, glc beta-1,4 man); Glucomannan (n=6 repeat units, glc beta-1,4 man); D-Glucarate; D-Glucuronate; L-Glutamine; L-Glutamate; Beta-1,3/1,4-glucan (Barley, n=4, Glc beta1->3,4 Glc); Beta-1,3/1,4-glucan (Barley, n=6, Glc beta1->3,4 Glc); Glycine; D-Glyceraldehyde; Glycine betaine; Glycerol 3-phosphate; Glycerol; Glycolate; Guanosine; Oxidized glutathione; Reduced glutathione; Guanine; Hydrogen; Hydrogen peroxide; H2O; Hydrogen sulfide; H+; Hydroxylamine; Hexanesulfonate; L-Histidine; Heptanoate; Hexanoate (n-C6:0); Hypoxanthine; Isobutanol; L-Isoleucine; Indole 3 acetate; Indole; Myo-Inositol; Iron bound extracellular staphyloferrin A; Iron bound extracellular staphyloferrin B; Potassium; D-Lactate; L-Lactate; Lactose; L-Leucine; Laminaribiose; L-Lysine; L-Lyxose; M-Xylene; D-Malate; L-Malate; Maltose.
Boundary reactions, extracellular space, both ways: Maltotriose; D-Mannose; Mannotetraose; Melibiose; Methanol; D-Methionine; L-Methionine; 1-O-methyl-Beta-D-glucuronate; L methionine R oxide; L Methionine S oxide; Magnesium; Manganese; Molybdate; Methanesulfonate; Nitrogen; Nicotinate; Nicotinamide; Ammonium; Nitrite; Nitrate; Nitric oxide; O2; Octadecenoate (n-C18:1); Octanoate (n-C8:0); Ornithine; Oxalate; P-methyltoluene; Phenylethyl alcohol; Phenethylamine; L-Phenylalanine; 7 Phenylheptanoic acid; 6 Phenylhexanoic acid; Protoheme; 8 Phenyloctanoic acid; 5 phenylvaleric acid; Phosphate; Pimelate; Propionate (n-C3:0); Diphosphate; 1-Propanol; L-Proline; L-Prolinylglycine; Pentanoate; Putrescine; Pyoverdine P putida specific; Pyruvate; Raffinose; D-Ribose; Riboflavin C17H20N4O6; L-Rhamnose; Sulfur; Salicylate; Salmochelin-S4; Salmochelin-S4-Fe-III; D-Sorbitol; Selenate; D-Serine; L-Serine; Siroheme; Selenite; Sulfite; Sulfate; Spermidine; Staphyloferrin A; Staphyloferrin B; Succinate; Sucrose; D-tartrate; Taurine; Thiamin; L-Threonine; Thymine; Thymidine; 2 4 6 Trinitrotoluene; Toluene; Trehalose; L-Tryptophan; Thiosulfate; L-Tyrosine; Undecaprenyl diphosphate; Undecaprenyl phosphate; Uracil; Urate; Urea; Uridine; L-Valine; Xanthine; Xanthosine; Xylotriose; D-Xylose; Xylan (4 backbone units, 1 glcur side chain); Xylan (8 backbone units, 2 glcur side chain); Xylobiose; Zinc.